Vitamin B6 metabolism in Lacticaseibacillus paracasei NRIC 1917
Subsystem of Lactobacillus paracasei NRIC 1917 (Tjmoutinho/Lactobacillus), a genome-scale metabolic model of Lacticaseibacillus paracasei NRIC 1917. It holds 6 reactions and 5 genes.
The model file names no subsystems; reactions are grouped by the subsystem or pathway that their identifiers have in BiGG, VMH, KEGG or MetaCyc, so a group may be only a fragment of its pathway.

reaction | equation | compartment | EC | gene rule | PMID
D-erythrose 4-phosphate:NAD+ oxidoreductase | H2O + NAD + D-Erythrose4-phosphate -> NADH + 2 H+ + 4-Phosphoerythronate | cytosol | 1.2.1.72 | 1435039_._3_._peg_._1296 or 1435039_._3_._peg_._1740 | -
ATP:pyridoxal 5'-phosphotransferase | ATP + Pyridoxal <-> ADP + Pyridoxal phosphate + H+ | cytosol | 2.7.1.35 | 1435039_._3_._peg_._2695 or 1435039_._3_._peg_._1027 | -
O-Phospho-4-hydroxy-L-threonine phospho-lyase (adding water) | H2O + 4-(Phosphonooxy)-threonine -> Phosphate + 4-Hydroxy-L-threonine | cytosol | 4.2.3.1 | 1435039_._3_._peg_._1028 | -
ATP:pyridoxine 5'-phosphotransferase | ATP + Pyridoxol <-> ADP + H+ + Pyridoxine phosphate | cytosol | 2.7.1.-, 2.7.1.35 | 1435039_._3_._peg_._2695 or 1435039_._3_._peg_._1027 | -
ATP:pyridoxal 5'-phosphotransferase | ATP + PM <-> ADP + H+ + Pyridoxamine phosphate | cytosol | 2.7.1.35 | 1435039_._3_._peg_._2695 or 1435039_._3_._peg_._1027 | -
Pyridoxal 5-phosphate synthase | L-Glutamine + Glyceraldehyde3-phosphate + D-Ribulose5-phosphate -> 3 H2O + Phosphate + Pyridoxal phosphate + L-Glutamate + H+ | cytosol | - | - | -